A KEGG organism pathway
Organism: Campylobacter jejuni subsp. jejuni MTVDSCj20 (Prokaryotes > Bacteria > Campylobacterota > Campylobacter)
The steps and any description are KEGG's general ones. This genome's genes are matched to them by orthology.

## Reactions
* L-Methionine => S-Adenosyl-L-methionine. Orthophosphate + Diphosphate + S-Adenosyl-L-methionine <=> ATP + L-Methionine + H2O (R00177, EC 2.5.1.6). Catalysed by S-adenosylmethionine synthetase: metK (MTVDSCj20_1100).
* 3-Dehydroshikimate => 3,5-Dehydroshikimate. 3-Dehydroshikimate + NADP+ <=> 3,5-Dehydroshikimate + NADPH + H+ (R12885, EC 1.1.1.25). Catalysed by shikimate dehydrogenase: aroE (MTVDSCj20_0375).

The pathway described above: Biosynthesis of various plant secondary metabolites - Campylobacter jejuni subsp. jejuni MTVDSCj20
KEGG pathway cjv00999
Class: Metabolism > Biosynthesis of other secondary metabolites
